2702.517 (emmamglass/bacterialvaginosis_interactions): Starch and sucrose metabolism
Organism: Gardnerella vaginalis
10 reactions and 15 genes.
The model file names no subsystems; reactions are grouped by the subsystem or pathway that their identifiers have in BiGG, VMH, KEGG or MetaCyc, so a group may be only a fragment of its pathway.
Identifiers like gva:HMPREF0424_1299 are KEGG genes, often of other species, which seem to stand in for this genome's matching genes.

1. 1,4-alpha-D-Glucan:orthophosphate alpha-D-glucosyltransferase (rxn31426_c), EC 2.4.1.1
   Amylose + Glucose-1-phosphate ⇌ Starch + Phosphate  (cytosol)
   Genes: gva:HMPREF0424_1299 or gvg:HMPREF0421_21227 or gva:HMPREF0424_0251 or gva:HMPREF0424_0023 or gva:HMPREF0424_1298 or gva:HMPREF0424_0610 or gvh:HMPREF9231_0306

2. beta-D-Glucose 1-phosphate 1,6-phosphomutase (rxn01967_c), EC 5.4.2.6
   beta-D-Glucose 1-phosphate ⇌ beta-D-Glucose 6-phosphate  (cytosol)
   Genes: falb:HYN59_11795 or ten:LPB136_00685

3. R06088 (rxn28256_c), EC 3.2.1.20, 3.2.1.26, 3.2.1.48
   H2O + Sucrose ⇌ ALPHA-D-GLUCOSE + FRUCTOSE  (cytosol)
   Genes: gwc:GWCH70_0704

4. maltose glucohydrolase (rxn32595_c), EC 3.2.1.20
   Maltose + H2O ⇌ 2 ALPHA-D-GLUCOSE  (cytosol)
   Genes: gwc:GWCH70_0704

5. Isomaltose 6-alpha-D-glucanohydrolase (rxn15233_c), EC 3.2.1.10
   Brachiose + H2O ⇌ beta-D-Glucose + ALPHA-D-GLUCOSE  (cytosol)
   Genes: gva:HMPREF0424_1332

6. Cellobiose Glucohydrolase (rxn33580_c), EC 3.2.1.21
   CELB + H2O ⇌ 2 beta-D-Glucose  (cytosol)
   Genes: noa:BKM31_32915 or now:GBF35_11770

7. Hexokinase (rxn38344_c), EC 2.7.1.1, 2.7.1.4
   FRUCTOSE + ATP ⇌ ADP + H+ + 6-O-phosphonato-beta-D-fructofuranose  (cytosol)
   Genes: gva:HMPREF0424_0462

8. D-Glucoside glucohydrolase (rxn06403_c), EC 3.2.1.21
   D-Glucoside + H2O ⇌ ROH + D-Glucose  (cytosol)
   Genes: noa:BKM31_32915 or now:GBF35_11770

9. Maltodextrin glucosidase (maltotriose) (rxn05746_c), EC 2.4.1.8, 3.2.1.20
   H2O + Amylotriose ⇌ D-Glucose + Maltose  (cytosol)

10. Maltose alpha-D-glucosylmutase (rxn15226_c), EC 5.4.99.16
   Maltose ⇌ TRHL  (cytosol)
   Genes: gva:HMPREF0424_1294